Cardiolipin Biosynthesis CL(i-15:0/17:0/20:0/i-21:0) (SMP0691517)

Organism: Rattus norvegicus
Category: Metabolite Pathway / Metabolic
Propagated by homology from SMP0237666

Summary:
Cardiolipin (CL) is an important component of the inner mitochondrial membrane where it constitutes about 20% of the total lipid composition. It is essential for the optimal function of numerous enzymes that are involved in mitochondrial energy metabolism (Wikipedia). Cardiolipin biosynthesis occurs mainly in the mitochondria, but there also exists an alternative synthesis route for CDP-diacylglycerol that takes place in the endoplasmic reticulum. This second route may supplement this pathway. All membrane-localized enzymes are coloured dark green in the image. First, dihydroxyacetone phosphate (or glycerone phosphate) from glycolysis is used by the cytosolic enzyme glycerol-3-phosphate dehydrogenase [NAD(+)] to synthesize sn-glycerol 3-phosphate. Second, the mitochondrial outer membrane enzyme glycerol-3-phosphate acyltransferase esterifies an acyl-group to the sn-1 position of sn-glycerol 3-phosphate to form 1-acyl-sn-glycerol 3-phosphate (lysophosphatidic acid or LPA). Third, the enzyme 1-acyl-sn-glycerol-3-phosphate acyltransferase converts LPA into phosphatidic acid (PA or 1,2-diacyl-sn-glycerol 3-phosphate) by esterifying an acyl-group to the sn-2 position of the glycerol backbone. PA is then transferred to the inner mitochondrial membrane to continue cardiolipin synthesis. Fourth, magnesium-dependent phosphatidate cytidylyltransferase catalyzes the conversion of PA into CDP-diacylglycerol. Fifth, CDP-diacylglycerol--glycerol-3-phosphate 3-phosphatidyltransferase synthesizes phosphatidylglycerophosphate (PGP). Sixth, phosphatidylglycerophosphatase and protein-tyrosine phosphatase dephosphorylates PGP to form phosphatidylglycerol (PG). Last, cardiolipin synthase catalyzes the synthesis of cardiolipin by transferring a phosphatidyl group from a second CDP-diacylglycerol to PG. It requires a divalent metal cation cofactor.

References:
PMID 15057822, PMID 22673903, PMID 15489334, PMID 15632090